M_xanthus_V4_efflux_P_Yeast (BondonMickael/M_xanthus-E_coli-Predation): Pyrimidine metabolism
Organism: an organism or community that the file does not name
64 reactions and 43 genes.
The model file names no subsystems; reactions are grouped by the subsystem or pathway that their identifiers have in BiGG, VMH, KEGG or MetaCyc, so a group may be only a fragment of its pathway.

1. ATP:CMP phosphotransferase (rxn00364_c), EC 2.7.4.14, 2.7.4.25
   ATP + CMP ⇌ ADP + CDP  (cytosol)
   Genes: MXAN_4037

2. 2'-Deoxycytidine diphosphate:oxidized-thioredoxin 2'-oxidoreductase (rxn06076_c), EC 1.17.4.1
   dCDP + H2O + trdox ⇌ CDP + trdrd  (cytosol)
   Genes: MXAN_5058 and MXAN_5057

3. ATP:CDP phosphotransferase [c] (rxn00409_c), EC 2.7.4.6
   ATP + CDP ⇌ ADP + CTP  (cytosol)
   Genes: MXAN_3543

4. CTP diphosphohydrolase (diphosphate-forming) [c] (rxn00367_c), EC 3.6.1.8, 3.6.1.-, 3.6.1.65
   CTP + H2O → CMP + H+ + PPi  (cytosol)
   Genes: MXAN_4741

5. 2'-Deoxyuridine 5'-diphosphate:oxidized-thioredoxin 2'-oxidoreductase [c] (rxn06075_c), EC 1.17.4.1
   dUDP + H2O + trdox ⇌ trdrd + UDP  (cytosol)
   Genes: MXAN_5058 and MXAN_5057

6. NADPH:oxidized-thioredoxin oxidoreductase [c] (rxn05289_c), EC 1.8.1.9, 1.6.4.5
   H+ + NADPH + trdox ⇌ NADP + trdrd  (cytosol)
   Genes: MXAN_0444 and MXAN_7357 and MXAN_1954

7. ATP:2'-deoxy-5-hydroxymethylcytidine-5'-diphosphate phosphotransferase [c] (rxn00107_c), EC 2.7.4.6
   2'-Deoxy-5-hydroxymethylcytidine-5'-diphosphate + ATP → 2'-Deoxy-5-hydroxymethylcytidine-5'-triphosphate + ADP  (cytosol)
   Genes: MXAN_3543

8. ATP:dCMP phosphotransferase [c] (rxn01219_c), EC 2.7.4.14, 2.7.4.25
   ATP + dCMP ⇌ ADP + dCDP  (cytosol)
   Genes: MXAN_4037

9. ATP:dCDP phosphotransferase [c] (rxn01673_c), EC 2.7.4.6
   ATP + dCDP ⇌ ADP + dCTP  (cytosol)
   Genes: MXAN_3543

10. dCTP:cytidine 5'-phosphotransferase (rxn01705_c), EC 2.7.1.48
   Cytidine + dCTP ⇌ CMP + dCDP + H+  (cytosol)
   Genes: MXAN_4159

11. dCTP:uridine 5'-phosphotransferase (rxn01674_c), EC 2.7.1.48
   dCTP + Uridine ⇌ dCDP + H+ + UMP  (cytosol)
   Genes: MXAN_4159

12. orotidine-5'-phosphate carboxy-lyase (UMP-forming) [c] (rxn00710_c), EC 4.1.1.23
   H+ + Orotidylic acid ⇌ CO2 + UMP  (cytosol)
   Genes: MXAN_5910

13. dATP:uridine 5'-phosphotransferase (rxn01129_c), EC 2.7.1.48
   dATP + Uridine ⇌ dADP + H+ + UMP  (cytosol)
   Genes: MXAN_4159

14. dATP:cytidine 5'-phosphotransferase (rxn01128_c), EC 2.7.1.48
   Cytidine + dATP ⇌ CMP + dADP + H+  (cytosol)
   Genes: MXAN_4159

15. dTTP:uridine 5'-phosphotransferase (rxn01516_c), EC 2.7.1.48
   TTP + Uridine ⇌ dTDP + H+ + UMP  (cytosol)
   Genes: MXAN_4159

16. dTTP:cytidine 5'-phosphotransferase (rxn01515_c), EC 2.7.1.48
   Cytidine + TTP ⇌ CMP + dTDP + H+  (cytosol)
   Genes: MXAN_4159

17. ATP:dTDP phosphotransferase [c] (rxn01512_c), EC 2.7.4.6
   ATP + dTDP ⇌ ADP + TTP  (cytosol)
   Genes: MXAN_3543

18. ATP:dTMP phosphotransferase (rxn01513_c), EC 2.7.4.13, 2.7.4.9, 2.7.4.12
   ATP + dTMP + H+ ⇌ ADP + dTDP  (cytosol)
   Genes: MXAN_3412 and MXAN_2582

19. Uridine 5'-monophosphate phosphohydrolase (rxn00708_c), EC 3.1.3.5
   H2O + UMP ⇌ Phosphate + Uridine  (cytosol)
   Genes: (MXAN_4313 and MXAN_5140 and MXAN_2236 and MXAN_6266 and MXAN_5361 and MXAN_4364 and MXAN_5325 and MXAN_2470 and MXAN_2661) or MXAN_4450 or (MXAN_5759 and MXAN_6322)

20. UTP:uridine 5'-phosphotransferase (rxn00712_c), EC 2.7.1.48
   Uridine + UTP ⇌ H+ + UDP + UMP  (cytosol)
   Genes: MXAN_4159

21. Uridine triphosphate pyrophosphohydrolase (rxn00463_c), EC 3.6.1.8, 3.6.1.19
   H2O + UTP ⇌ H+ + PPi + UMP  (cytosol)
   Genes: MXAN_4741

22. UMP:diphosphate phospho-alpha-D-ribosyltransferase [c] (rxn00711_c), EC 2.4.2.9
   H+ + PPi + UMP ⇌ PRPP + Uracil  (cytosol)
   Genes: MXAN_0124

23. Orotidine-5'-phosphate:diphosphate phospho-alpha-D-ribosyl-transferase [c] (rxn01362_c), EC 2.4.2.10
   H+ + Orotidylic acid + PPi ⇌ Orotate + PRPP  (cytosol)
   Genes: MXAN_4633

24. Cytosine aminohydrolase (rxn00717_c), EC 3.5.4.1
   Cytosine + H2O + H+ ⇌ NH3 + Uracil  (cytosol)
   Genes: MXAN_5420

25. uracil hydro-lyase (adding D-ribose 5-phosphate;pseudouridine-5'-phosphate-forming) [c] (rxn00776_c), EC 4.2.1.70, 3.2.-.-
   ribose-5-phosphate + Uracil ⇌ H2O + Pseudouridine 5'-phosphate  (cytosol)
   Genes: MXAN_3839

26. Uridine:phosphate alpha-D-ribosyltransferase [c] (rxn01366_c), EC 2.4.2.2, 2.4.2.3
   Phosphate + Uridine ⇌ Ribose 1-phosphate + Uracil  (cytosol)
   Genes: MXAN_5710

27. Cytidine:orthophosphate alpha-D-ribosyltransferase (rxn01648_c), EC 2.4.2.2
   Cytidine + Phosphate ⇌ Cytosine + Ribose 1-phosphate  (cytosol)
   Genes: MXAN_5710

28. deoxyuridine:orthophosphate 2-deoxy-D-ribosyltransferase (rxn01799_c), EC 2.4.2.23, 2.4.2.3, 2.4.2.1, 2.4.2.4
   Deoxyuridine + Phosphate ⇌ deoxyribose-1-phosphate + Uracil  (cytosol)
   Genes: MXAN_2306 or MXAN_5710

29. thymidine:phosphate deoxy-alpha-D-ribosyltransferase [c] (rxn01146_c), EC 2.4.2.2, 2.4.2.4
   Phosphate + Thymidine ⇌ deoxyribose-1-phosphate + Thymine  (cytosol)
   Genes: MXAN_5710

30. 5-Methylcytosine aminohydrolase (rxn01025_c), EC 3.5.4.1
   5-Methylcytosine + H2O + H+ ⇌ NH3 + Thymine  (cytosol)
   Genes: MXAN_5420

31. Uridine ribohydrolase (rxn00797_c), EC 3.2.2.3, 3.2.2.8
   H2O + Uridine ⇌ D-Ribose + Uracil  (cytosol)

32. P1,P4-bis(5'-uridyl)-tetraphosphate uridylohydrolase [c] (rxn00714_c), EC 3.6.1.17
   UppppU + H2O ⇌ 2 H+ + UMP + UTP  (cytosol)
   Genes: MXAN_6566

33. dGTP:uridine 5'-phosphotransferase (rxn01370_c), EC 2.7.1.48
   dGTP + Uridine ⇌ dGDP + H+ + UMP  (cytosol)
   Genes: MXAN_4159

34. dGTP:cytidine 5'-phosphotransferase (rxn01510_c), EC 2.7.1.48
   Cytidine + dGTP ⇌ CMP + dGDP + H+  (cytosol)
   Genes: MXAN_4159

35. GTP:uridine 5'-phosphotransferase (rxn00713_c), EC 2.7.1.48
   GTP + Uridine ⇌ GDP + H+ + UMP  (cytosol)
   Genes: MXAN_4159

36. ATP:UMP phosphotransferase [c] (rxn00119_c), EC 2.7.4.22, 2.7.4.14, 2.7.4.4
   ATP + UMP ⇌ ADP + UDP  (cytosol)
   Genes: MXAN_5342

37. ATP:uridine 5'-phosphotransferase (rxn00709_c), EC 2.7.1.48
   ATP + Uridine ⇌ ADP + H+ + UMP  (cytosol)
   Genes: MXAN_4159

38. dUTP:uridine 5'-phosphotransferase (rxn01679_c), EC 2.7.1.48
   dUTP + Uridine ⇌ dUDP + H+ + UMP  (cytosol)
   Genes: MXAN_4159

39. dUTP:cytidine 5'-phosphotransferase (rxn01706_c), EC 2.7.1.48
   Cytidine + dUTP ⇌ CMP + dUDP + H+  (cytosol)
   Genes: MXAN_4159

40. ATP:dUDP phosphotransferase [c] (rxn01678_c), EC 2.7.4.6
   ATP + dUDP ⇌ ADP + dUTP  (cytosol)
   Genes: MXAN_3543

41. dUTP nucleotidohydrolase (rxn01519_c), EC 3.6.1.23, 3.6.1.19
   dUTP + H2O → dUMP + H+ + PPi  (cytosol)
   Genes: MXAN_2076

42. ATP:dUMP phosphotransferase [c] (rxn01517_c), EC 2.7.4.9, 2.7.4.4
   ATP + dUMP ⇌ ADP + dUDP  (cytosol)
   Genes: MXAN_3412 and MXAN_2582

43. 2'-Deoxyuridine 5'-monophosphate phosphohydrolase [c] (rxn01521_c), EC 3.1.3.5
   dUMP + H2O → Deoxyuridine + Phosphate  (cytosol)
   Genes: (MXAN_4313 and MXAN_5140 and MXAN_2236 and MXAN_6266 and MXAN_5361 and MXAN_4364 and MXAN_5325 and MXAN_2470 and MXAN_2661) or MXAN_4450 or (MXAN_5759 and MXAN_6322)

44. ATP:deoxyuridine 5'-phosphotransferase (rxn01518_c), EC 2.7.1.21
   ATP + Deoxyuridine → ADP + dUMP + H+  (cytosol)
   Genes: MXAN_5072

45. 5,10-Methylenetetrahydrofolate:dUMP C-methyltransferase (rxn01520_c), EC 2.1.1.45
   dUMP + 5-10-Methylenetetrahydrofolate ⇌ Dihydrofolate + dTMP  (cytosol)
   Genes: MXAN_5942

46. Thymidylate 5'-phosphohydrolase (rxn01145_c), EC 3.1.3.5, 3.1.3.35
   dTMP + H2O ⇌ Phosphate + Thymidine  (cytosol)
   Genes: (MXAN_4313 and MXAN_5140 and MXAN_2236 and MXAN_6266 and MXAN_5361 and MXAN_4364 and MXAN_5325 and MXAN_2470 and MXAN_2661) or MXAN_4450 or (MXAN_5759 and MXAN_6322)

47. ATP:thymidine 5'-phosphotransferase (rxn01143_c), EC 2.7.1.21
   ATP + Thymidine ⇌ ADP + dTMP + H+  (cytosol)
   Genes: MXAN_5072

48. ITP:uridine 5'-phosphotransferase (rxn00715_c), EC 2.7.1.48
   ITP + Uridine ⇌ H+ + IDP + UMP  (cytosol)
   Genes: MXAN_4159

49. ITP:cytidine 5'-phosphotransferase (rxn00707_c), EC 2.7.1.48
   Cytidine + ITP ⇌ CMP + H+ + IDP  (cytosol)
   Genes: MXAN_4159

50. UTP:L-glutamine amido-ligase (ADP-forming) [c] (rxn00412_c), EC 6.3.4.2
   ATP + L-Glutamine + H2O + UTP → ADP + CTP + L-Glutamate + 2 H+ + Phosphate  (cytosol)
   Genes: MXAN_1096

51. UTP:ammonia ligase(ADP-forming) (rxn00410_c), EC 6.3.4.2
   ATP + NH3 + UTP → ADP + CTP + 2 H+ + Phosphate  (cytosol)
   Genes: MXAN_1096

52. UTP:cytidine 5'-phosphotransferase (rxn00368_c), EC 2.7.1.48
   Cytidine + UTP ⇌ CMP + H+ + UDP  (cytosol)
   Genes: MXAN_4159

53. ATP:UDP phosphotransferase [c] (rxn00117_c), EC 2.7.4.6
   ATP + UDP ⇌ ADP + UTP  (cytosol)
   Genes: MXAN_3543

54. Cytidine aminohydrolase (rxn01368_c), EC 3.5.4.5
   Cytidine + H2O + H+ ⇌ NH3 + Uridine  (cytosol)
   Genes: MXAN_5706

55. 2'-Deoxycytidine 5'-monophosphate phosphohydrolase (rxn01218_c), EC 3.1.3.-, 3.1.3.5
   dCMP + H2O → Deoxycytidine + Phosphate  (cytosol)
   Genes: (MXAN_4313 and MXAN_5140 and MXAN_2236 and MXAN_6266 and MXAN_5361 and MXAN_4364 and MXAN_5325 and MXAN_2470 and MXAN_2661) or MXAN_4450 or (MXAN_5759 and MXAN_6322)

56. Deoxycytidine aminohydrolase (rxn01800_c), EC 3.5.4.14, 3.5.4.5
   Deoxycytidine + H2O + H+ → Deoxyuridine + NH3  (cytosol)
   Genes: MXAN_5706

57. dCMP aminohydrolase (rxn01217_c), EC 3.5.4.12
   dCMP + H2O + H+ → dUMP + NH3  (cytosol)
   Genes: MXAN_4044

58. (S)-Dihydroorotate amidohydrolase (rxn01465_c), EC 3.5.2.3
   S-Dihydroorotate + H2O ⇌ N-Carbamoyl-L-aspartate + H+  (cytosol)
   Genes: MXAN_3511

59. Carbamoyl-phosphate:L-aspartate carbamoyltransferase (rxn01018_c), EC 2.1.3.2
   L-Aspartate + Carbamoylphosphate ⇌ N-Carbamoyl-L-aspartate + H+ + Phosphate  (cytosol)
   Genes: MXAN_3510

60. Cytidine-5'-monophosphate phosphohydrolase (rxn00363_c), EC 3.1.3.91, 3.1.3.5
   CMP + H2O ⇌ Cytidine + Phosphate  (cytosol)
   Genes: (MXAN_4313 and MXAN_5140 and MXAN_2236 and MXAN_6266 and MXAN_5361 and MXAN_4364 and MXAN_5325 and MXAN_2470 and MXAN_2661) or MXAN_4450 or (MXAN_5759 and MXAN_6322)

61. GTP:cytidine 5'-phosphotransferase (rxn00369_c), EC 2.7.1.-, 2.7.1.48
   Cytidine + GTP ⇌ CMP + GDP + H+  (cytosol)
   Genes: MXAN_4159

62. ATP:cytidine 5'-phosphotransferase (rxn00365_c), EC 2.7.1.-, 2.7.1.48, 2.7.1.213
   ATP + Cytidine ⇌ ADP + CMP + H+  (cytosol)
   Genes: MXAN_4159

63. hydrogen-carbonate:L-glutamine amido-ligase (ADP-forming, carbamate-phosphorylating) [c] (rxn00414_c), EC 6.3.5.5
   2 ATP + L-Glutamine + H2O + H2CO3 → 2 ADP + Carbamoylphosphate + L-Glutamate + 2 H+ + Phosphate  (cytosol)
   Genes: MXAN_3512 and MXAN_3388

64. 3-hydroxypropionate:NADP+ oxidoreductase [c] (rxn16149_c), EC 1.1.1.-, 1.1.1.298
   Hydracrylic acid + NADP ⇌ H+ + 3-Oxopropanoate + NADPH  (cytosol)
   Genes: MXAN_6869

Genes: MXAN_4037, MXAN_3543, MXAN_4159, MXAN_4313, MXAN_5140, MXAN_2236, MXAN_6266, MXAN_5361, MXAN_4364, MXAN_5325, MXAN_2470, MXAN_2661, MXAN_4450, MXAN_5759, MXAN_6322, MXAN_5910, MXAN_5420, MXAN_4044, MXAN_4633, MXAN_3511, MXAN_4741, MXAN_5710, MXAN_5072, MXAN_3839, MXAN_0124, MXAN_1096, MXAN_3510, MXAN_6566, MXAN_3512, MXAN_3388, MXAN_3412, MXAN_2582, MXAN_5706, MXAN_5058, MXAN_5057, MXAN_5342, MXAN_2306, MXAN_2076, MXAN_0444, MXAN_7357, MXAN_1954, MXAN_5942, MXAN_6869